One subsystem of AGORA2 Ruminococcaceae nov ERR1022317, a genome-scale metabolic model of Ruminococcaceae nov ERR1022317, version 2.01: 111 reactions and 11 genes.

1. 14-methyl-hexa-decanoyl-ACP[acyl-carrier-protein] transferase, EC 2.3.1.180
   14-methyl-hexa-decanoyl-ACP + CoA <=> acyl carrier protein + fa12coa,Anteiso-C17:0 CoA Anteisoheptadecanoyl-CoA  (cytosol)
   Genes: ERR1022317.contigs.RAST.CDS.859

2. 2-methylbutanoyl-CoA[acyl-carrier-protein] transferase, EC 2.3.1.180
   2-methylbutanoyl-CoA(4-) + acyl carrier protein <=> 2-methylbutanoyl-ACP,2-methylbutyryl-ACP + CoA  (cytosol)
   Genes: ERR1022317.contigs.RAST.CDS.859

3. 12-methyl-tetra-decanoyl-ACP[acyl-carrier-protein] transferase, EC 2.3.1.180
   12-methyl-tetra-decanoyl-ACP + CoA <=> acyl carrier protein + fa4coa,Anteiso-C15:0 CoA Anteisopentadecanoyl-CoA  (cytosol)
   Genes: ERR1022317.contigs.RAST.CDS.859

4. 2-methylpropionyl-CoA[acyl-carrier-protein] transferase, EC 2.3.1.180
   acyl carrier protein + isobutyryl-CoA(4-) <=> 2-methylpropionyl-ACP,isobutyryl-ACP + CoA  (cytosol)
   Genes: ERR1022317.contigs.RAST.CDS.859

5. 14-methyl-pentadecanoyl-ACP[acyl-carrier-protein] transferase, EC 2.3.1.180
   14-methyl-pentadecanoyl-ACP + CoA <=> acyl carrier protein + fa6coa,Iso-C16:0 CoA Isohexadecanoyl-CoA  (cytosol)
   Genes: ERR1022317.contigs.RAST.CDS.859

6. 15-methyl-hexa-decanoyl-ACP[acyl-carrier-protein] transferase, EC 2.3.1.180
   15-methyl-hexa-decanoyl-ACP + CoA <=> acyl carrier protein + fa11coa, Iso-C17:0 CoA Isoheptadecanoyl-CoA  (cytosol)
   Genes: ERR1022317.contigs.RAST.CDS.859

7. 13-methyl-tetra-decanoyl-ACP[acyl-carrier-protein] transferase, EC 2.3.1.180
   13-methyl-tetra-decanoyl-ACP + CoA <=> acyl carrier protein + fa3coa,Iso-C15:0 CoA Isopentadecanoyl-CoA  (cytosol)
   Genes: ERR1022317.contigs.RAST.CDS.859

8. 12-methyl-tridecanoyl-ACP[acyl-carrier-protein] transferase, EC 2.3.1.180
   12-methyl-tridecanoyl-ACP + CoA <=> acyl carrier protein + fa1coa,Iso-C14:0 CoA Isotetradecanoyl-CoA  (cytosol)
   Genes: ERR1022317.contigs.RAST.CDS.859

9. 3-methylbutanoyl-CoA[acyl-carrier-protein] transferase, EC 2.3.1.180
   acyl carrier protein + Isovaleryl-CoA <=> 3-methylbutanoyl-ACP,isovaleryl-ACP + CoA  (cytosol)
   Genes: ERR1022317.contigs.RAST.CDS.859

10. hexadecanoyl-ACP[acyl-carrier-protein] transferase, EC 2.3.1.180
   CoA + Palmitoyl-ACP (n-C16:0ACP) <=> acyl carrier protein + Palmitoyl-CoA (n-C16:0CoA)  (cytosol)
   Genes: ERR1022317.contigs.RAST.CDS.859

11. stearyl-ACP[acyl-carrier-protein] transferase, EC 2.3.1.180
   CoA + Octadecanoyl-ACP (n-C18:0ACP) <=> acyl carrier protein + Stearoyl-CoA (n-C18:0CoA)  (cytosol)
   Genes: ERR1022317.contigs.RAST.CDS.859

12. tetradecanoyl-ACP[acyl-carrier-protein] transferase, EC 2.3.1.180
   CoA + Myristoyl-ACP (n-C14:0ACP) <=> acyl carrier protein + Tetradecanoyl-CoA (n-C14:0CoA)  (cytosol)
   Genes: ERR1022317.contigs.RAST.CDS.859

13. myristoyl-1-acylglycerol-3-phosphate O-acyltransferase, EC 2.3.1.51
   1-tetradecanoyl-sn-glycerol 3-phosphate + Tetradecanoyl-CoA (n-C14:0CoA) => CoA + 1,2-ditetradecanoyl-sn-glycerol 3-phosphate  (cytosol)
   Genes: ERR1022317.contigs.RAST.CDS.1206

14. CDP-diacylglycerol synthetase (n-C14:0), EC 2.7.7.41
   CTP + H+ + 1,2-ditetradecanoyl-sn-glycerol 3-phosphate => CDP-1,2-ditetradecanoylglycerol + Diphosphate  (cytosol)
   Genes: ERR1022317.contigs.RAST.CDS.2283

15. Phosphatidylglycerol synthase (n-C14:0), EC 2.7.8.5
   CDP-1,2-ditetradecanoylglycerol + Glycerol 3-phosphate => CMP + H+ + Phosphatidylglycerophosphate (ditetradecanoyl, n-C14:0)  (cytosol)
   Genes: ERR1022317.contigs.RAST.CDS.2381 or ERR1022317.contigs.RAST.CDS.434

16. phosphatidylglycerol phosphate phosphatase (n-C14:0), EC 3.1.3.27
   H2O + Phosphatidylglycerophosphate (ditetradecanoyl, n-C14:0) => Phosphatidylglycerol (ditetradecanoyl, n-C14:0) + phosphate  (cytosol)
   Genes: ERR1022317.contigs.RAST.CDS.2360

17. myristoyl-cardiolipin synthase, EC 2.7.8.-
   2 Phosphatidylglycerol (ditetradecanoyl, n-C14:0) <=> cardiolipin (tetratetradecanoyl, n-C14:0) + Glycerol  (cytosol)
   Genes: ERR1022317.contigs.RAST.CDS.1310

18. palmitoyl-cardiolipin synthase, EC 2.7.8.-
   2 Phosphatidylglycerol (dihexadecanoyl, n-C16:0) <=> cardiolipin (tetrahexadecanoyl, n-C16:0) + Glycerol  (cytosol)
   Genes: ERR1022317.contigs.RAST.CDS.1310

19. stearoyl-cardiolipin synthase, EC 2.7.8.-
   2 Phosphatidylglycerol (dioctadecanoyl, n-C18:0) <=> cardiolipin (tetraoctadecanoyl, n-C18:0) + Glycerol  (cytosol)
   Genes: ERR1022317.contigs.RAST.CDS.1310

20. anteisopentadecanoyl-cardiolipin synthase, EC 2.7.8.-
   2 Phosphatidylglycerol (12-methyl-tetradecanoyl, anteiso-C15) <=> cardiolipin (12-methyl-tetradecanoyl, anteiso-C15) + Glycerol  (cytosol)
   Genes: ERR1022317.contigs.RAST.CDS.1310

21. anteisoheptadecanoyl-cardiolipin synthase, EC 2.7.8.-
   2 Phosphatidylglycerol (14-methyl-hexadecanoyl, anteiso-C17) <=> cardiolipin (14-methyl-hexadecanoyl, anteiso-C17) + Glycerol  (cytosol)
   Genes: ERR1022317.contigs.RAST.CDS.1310

22. isotetradecanoyl-cardiolipin synthase, EC 2.7.8.-
   2 Phosphatidylglycerol (12-methyltridecanoyl, iso-C14) <=> cardiolipin (12-methyl-tridecanoyl, iso-C14) + Glycerol  (cytosol)
   Genes: ERR1022317.contigs.RAST.CDS.1310

23. isopentadecanoyl-cardiolipin synthase, EC 2.7.8.-
   2 Phosphatidylglycerol (13-methyltetradecanoyl, iso-C15) <=> cardiolipin (13-methyl-tetradecanoyl, iso-C15) + Glycerol  (cytosol)
   Genes: ERR1022317.contigs.RAST.CDS.1310

24. isohexadecanoyl-cardiolipin synthase, EC 2.7.8.-
   2 Phosphatidylglycerol (14-methylpentadecanoyl, iso-C16) <=> cardiolipin (14-methyl-pentadecanoyl, iso-C16) + Glycerol  (cytosol)
   Genes: ERR1022317.contigs.RAST.CDS.1310

25. isoheptadecanoyl-cardiolipin synthase, EC 2.7.8.-
   2 Phosphatidylglycerol (15-methyl-hexadecanoyl, iso-C17) <=> cardiolipin (15-methyl-hexadecanoyl, iso-C17) + Glycerol  (cytosol)
   Genes: ERR1022317.contigs.RAST.CDS.1310

26. stearoyl-1-acylglycerol-3-phosphate O-acyltransferase, EC 2.3.1.51
   1-octadecanoyl-sn-glycerol 3-phosphate + Stearoyl-CoA (n-C18:0CoA) => CoA + 1,2-dioctadecanoyl-sn-glycerol 3-phosphate  (cytosol)
   Genes: ERR1022317.contigs.RAST.CDS.1206

27. CDP-diacylglycerol synthetase (n-C18:0), EC 2.7.7.41
   CTP + H+ + 1,2-dioctadecanoyl-sn-glycerol 3-phosphate => CDP-1,2-dioctadecanoylglycerol + Diphosphate  (cytosol)
   Genes: ERR1022317.contigs.RAST.CDS.2283

28. Phosphatidylglycerol synthase (n-C18:0), EC 2.7.8.5
   CDP-1,2-dioctadecanoylglycerol + Glycerol 3-phosphate => CMP + H+ + Phosphatidylglycerophosphate (dioctadecanoyl, n-C18:0)  (cytosol)
   Genes: ERR1022317.contigs.RAST.CDS.434 or ERR1022317.contigs.RAST.CDS.2381

29. phosphatidylglycerol phosphate phosphatase (n-C18:0), EC 3.1.3.27
   H2O + Phosphatidylglycerophosphate (dioctadecanoyl, n-C18:0) => Phosphatidylglycerol (dioctadecanoyl, n-C18:0) + phosphate  (cytosol)
   Genes: ERR1022317.contigs.RAST.CDS.2360

30. Phosphatidylserine syntase (n-C18:0), EC 2.7.8.8
   CDP-1,2-dioctadecanoylglycerol + L-serine => CMP + H+ + phosphatidylserine (dioctadecanoyl, n-C18:0)  (cytosol)

31. Phosphatidylserine decarboxylase (n-C18:0), EC 4.1.1.65
   H+ + phosphatidylserine (dioctadecanoyl, n-C18:0) => CO2 + phosphatidylethanolamine (dioctadecanoyl, n-C18:0)  (cytosol)

32. palmitoyl-1-acylglycerol-3-phosphate O-acyltransferase, EC 2.3.1.51
   1-hexadecanoyl-sn-glycerol 3-phosphate + Palmitoyl-CoA (n-C16:0CoA) => CoA + 1,2-dihexadecanoyl-sn-glycerol 3-phosphate  (cytosol)
   Genes: ERR1022317.contigs.RAST.CDS.1206

33. CDP-diacylglycerol synthetase (n-C16:0), EC 2.7.7.41
   CTP + H+ + 1,2-dihexadecanoyl-sn-glycerol 3-phosphate => CDP-1,2-dihexadecanoylglycerol + Diphosphate  (cytosol)
   Genes: ERR1022317.contigs.RAST.CDS.2283

34. Phosphatidylglycerol synthase (n-C16:0), EC 2.7.8.5
   CDP-1,2-dihexadecanoylglycerol + Glycerol 3-phosphate => CMP + H+ + Phosphatidylglycerophosphate (dihexadecanoyl, n-C16:0)  (cytosol)
   Genes: ERR1022317.contigs.RAST.CDS.2381 or ERR1022317.contigs.RAST.CDS.434

35. phosphatidylglycerol phosphate phosphatase (n-C16:0), EC 3.1.3.27
   H2O + Phosphatidylglycerophosphate (dihexadecanoyl, n-C16:0) => Phosphatidylglycerol (dihexadecanoyl, n-C16:0) + phosphate  (cytosol)
   Genes: ERR1022317.contigs.RAST.CDS.2360

36. isotetradecanoyl-1-acylglycerol-3-phosphate O-acyltransferase, EC 2.3.1.51
   1-isotetradecanoyl-sn-glycerol 3-phosphate (12-methyl-tridecanoyl, iso-C14) + fa1coa,Iso-C14:0 CoA Isotetradecanoyl-CoA => CoA + H+ + 1,2-diisotetradecanoyl-sn-glycerol 3-phosphate (12-methyl-tridecanoyl, iso-C14)  (cytosol)
   Genes: ERR1022317.contigs.RAST.CDS.1206

37. isotetradecanoyl-phosphatidate cytidylyltransferase, EC 2.7.7.41
   CTP + H+ + 1,2-diisotetradecanoyl-sn-glycerol 3-phosphate (12-methyl-tridecanoyl, iso-C14) => CDP-1,2-diisotetradecanoylglycerol (12-methyl-tridecanoyl, iso-C14) + Diphosphate  (cytosol)
   Genes: ERR1022317.contigs.RAST.CDS.2283

38. isotetradecanoyl-CDPdiacylglycerolsn-glycerol-3-phosphate 3-phosphatidyltransferase, EC 2.7.8.5
   CDP-1,2-diisotetradecanoylglycerol (12-methyl-tridecanoyl, iso-C14) + Glycerol 3-phosphate => CMP + H+ + Phosphatidylglycerophosphate (12-methyltridecanoyl, iso-C14)  (cytosol)
   Genes: ERR1022317.contigs.RAST.CDS.2381 or ERR1022317.contigs.RAST.CDS.434

39. isotetradecanoyl-Phosphatidylglycerophosphate phosphohydrolase, EC 3.1.3.27
   H2O + Phosphatidylglycerophosphate (12-methyltridecanoyl, iso-C14) => Phosphatidylglycerol (12-methyltridecanoyl, iso-C14) + phosphate  (cytosol)
   Genes: ERR1022317.contigs.RAST.CDS.2360

40. isotetradecanoyl-glycerol-3-phosphate O-acyltransferase, EC 2.3.1.15
   Glycerol 3-phosphate + H+ + fa1coa,Iso-C14:0 CoA Isotetradecanoyl-CoA => 1-isotetradecanoyl-sn-glycerol 3-phosphate (12-methyl-tridecanoyl, iso-C14) + CoA  (cytosol)
   Genes: ERR1022317.contigs.RAST.CDS.970 and ERR1022317.contigs.RAST.CDS.2189

41. isopentadecanoyl-1-acylglycerol-3-phosphate O-acyltransferase, EC 2.3.1.51
   1-isopentadecanoyl-sn-glycerol 3-phosphate (13-methyl-tetradecanoyl, iso-C15) + fa3coa,Iso-C15:0 CoA Isopentadecanoyl-CoA => CoA + H+ + 1,2-diisopentadecanoyl-sn-glycerol 3-phosphate (13-methyl-tetradecanoyl, iso-C15)  (cytosol)
   Genes: ERR1022317.contigs.RAST.CDS.1206

42. isopentadecanoyl-phosphatidate cytidylyltransferase, EC 2.7.7.41
   CTP + H+ + 1,2-diisopentadecanoyl-sn-glycerol 3-phosphate (13-methyl-tetradecanoyl, iso-C15) => CDP-1,2-diisopentadecanoylglycerol (13-methyl-tetradecanoyl, iso-C15) + Diphosphate  (cytosol)
   Genes: ERR1022317.contigs.RAST.CDS.2283

43. isopentadecanoyl-CDPdiacylglycerolsn-glycerol-3-phosphate 3-phosphatidyltransferase, EC 2.7.8.5
   CDP-1,2-diisopentadecanoylglycerol (13-methyl-tetradecanoyl, iso-C15) + Glycerol 3-phosphate => CMP + H+ + Phosphatidylglycerophosphate (13-methyltetradecanoyl, iso-C15)  (cytosol)
   Genes: ERR1022317.contigs.RAST.CDS.434 or ERR1022317.contigs.RAST.CDS.2381

44. isopentadecanoyl-Phosphatidylglycerophosphate phosphohydrolase, EC 3.1.3.27
   H2O + Phosphatidylglycerophosphate (13-methyltetradecanoyl, iso-C15) => Phosphatidylglycerol (13-methyltetradecanoyl, iso-C15) + phosphate  (cytosol)
   Genes: ERR1022317.contigs.RAST.CDS.2360

45. isopentadecanoyl-glycerol-3-phosphate O-acyltransferase, EC 2.3.1.15
   Glycerol 3-phosphate + H+ + fa3coa,Iso-C15:0 CoA Isopentadecanoyl-CoA => 1-isopentadecanoyl-sn-glycerol 3-phosphate (13-methyl-tetradecanoyl, iso-C15) + CoA  (cytosol)
   Genes: ERR1022317.contigs.RAST.CDS.2189 and ERR1022317.contigs.RAST.CDS.970

46. isoheptadecanoyl-1-acylglycerol-3-phosphate O-acyltransferase, EC 2.3.1.51
   1-isoheptadecanoyl-sn-glycerol 3-phosphate (15-methyl-hexadecanoyl, iso-C17) + fa11coa, Iso-C17:0 CoA Isoheptadecanoyl-CoA => CoA + 1,2-diisoheptadecanoyl-sn-glycerol 3-phosphate (15-methyl-hexadecanoyl, iso-C17)  (cytosol)
   Genes: ERR1022317.contigs.RAST.CDS.1206

47. isoheptadecanoyl-phosphatidate cytidylyltransferase, EC 2.7.7.41
   CTP + H+ + 1,2-diisoheptadecanoyl-sn-glycerol 3-phosphate (15-methyl-hexadecanoyl, iso-C17) => CDP-1,2-diisoheptadecanoylglycerol (15-methyl-hexadecanoyl, iso-C17) + Diphosphate  (cytosol)
   Genes: ERR1022317.contigs.RAST.CDS.2283

48. isoheptadecanoyl-CDPdiacylglycerolsn-glycerol-3-phosphate 3-phosphatidyltransferase, EC 2.7.8.5
   CDP-1,2-diisoheptadecanoylglycerol (15-methyl-hexadecanoyl, iso-C17) + Glycerol 3-phosphate => CMP + H+ + Phosphatidylglycerophosphate (15-methyl-hexadecanoyl, iso-C17)  (cytosol)
   Genes: ERR1022317.contigs.RAST.CDS.434 or ERR1022317.contigs.RAST.CDS.2381

49. isoheptadecanoyl-Phosphatidylglycerophosphate phosphohydrolase, EC 3.1.3.27
   H2O + Phosphatidylglycerophosphate (15-methyl-hexadecanoyl, iso-C17) => Phosphatidylglycerol (15-methyl-hexadecanoyl, iso-C17) + phosphate  (cytosol)
   Genes: ERR1022317.contigs.RAST.CDS.2360

50. isoheptadecanoyl-CDPdiacylglycerol-serine O-phosphatidyltransferase, EC 2.7.8.8
   CDP-1,2-diisoheptadecanoylglycerol (15-methyl-hexadecanoyl, iso-C17) + L-serine => CMP + H+ + Phosphatidylserine (15-methyl-hexadecanoyl, iso-C17)  (cytosol)

51. isoheptadecanoyl-phosphatidylserine decarboxylase, EC 4.1.1.65
   H+ + Phosphatidylserine (15-methyl-hexadecanoyl, iso-C17) => CO2 + Phosphatidylethanolamine (15-methyl-hexadecanoyl, iso-C17)  (cytosol)

52. isoheptadecanoyl-glycerol-3-phosphate O-acyltransferase, EC 2.3.1.15
   Glycerol 3-phosphate + fa11coa, Iso-C17:0 CoA Isoheptadecanoyl-CoA => 1-isoheptadecanoyl-sn-glycerol 3-phosphate (15-methyl-hexadecanoyl, iso-C17) + CoA  (cytosol)
   Genes: ERR1022317.contigs.RAST.CDS.2189 and ERR1022317.contigs.RAST.CDS.970

53. isohexadecanoyl-1-acylglycerol-3-phosphate O-acyltransferase, EC 2.3.1.51
   1-isohexadecanoyl-sn-glycerol 3-phosphate (14-methyl-pentadecanoyl, iso-C16) + fa6coa,Iso-C16:0 CoA Isohexadecanoyl-CoA => CoA + H+ + 1,2-diisohexadecanoyl-sn-glycerol 3-phosphate (14-methyl-pentadecanoyl, iso-C16)  (cytosol)
   Genes: ERR1022317.contigs.RAST.CDS.1206

54. isohexadecanoyl-phosphatidate cytidylyltransferase, EC 2.7.7.41
   CTP + H+ + 1,2-diisohexadecanoyl-sn-glycerol 3-phosphate (14-methyl-pentadecanoyl, iso-C16) => CDP-1,2-diisohexadecanoylglycerol (14-methyl-pentadecanoyl, iso-C16) + Diphosphate  (cytosol)
   Genes: ERR1022317.contigs.RAST.CDS.2283

55. isohexadecanoyl-CDPdiacylglycerolsn-glycerol-3-phosphate 3-phosphatidyltransferase, EC 2.7.8.5
   CDP-1,2-diisohexadecanoylglycerol (14-methyl-pentadecanoyl, iso-C16) + Glycerol 3-phosphate => CMP + H+ + Phosphatidylglycerophosphate (14-methylpentadecanoyl, iso-C16)  (cytosol)
   Genes: ERR1022317.contigs.RAST.CDS.2381 or ERR1022317.contigs.RAST.CDS.434

56. isohexadecanoyl-Phosphatidylglycerophosphate phosphohydrolase, EC 3.1.3.27
   H2O + Phosphatidylglycerophosphate (14-methylpentadecanoyl, iso-C16) => Phosphatidylglycerol (14-methylpentadecanoyl, iso-C16) + phosphate  (cytosol)
   Genes: ERR1022317.contigs.RAST.CDS.2360

57. isohexadecanoyl-glycerol-3-phosphate O-acyltransferase, EC 2.3.1.15
   Glycerol 3-phosphate + H+ + fa6coa,Iso-C16:0 CoA Isohexadecanoyl-CoA => 1-isohexadecanoyl-sn-glycerol 3-phosphate (14-methyl-pentadecanoyl, iso-C16) + CoA  (cytosol)
   Genes: ERR1022317.contigs.RAST.CDS.2189 and ERR1022317.contigs.RAST.CDS.970

58. anteisopentadecanoyl-1-acylglycerol-3-phosphate O-acyltransferase, EC 2.3.1.51
   1-anteisopentadecanoyl-sn-glycerol 3-phosphate (12-methyl-tetradecanoyl, anteiso-C15) + fa4coa,Anteiso-C15:0 CoA Anteisopentadecanoyl-CoA => CoA + H+ + 1,2-dianteisopentadecanoyl-sn-glycerol 3-phosphate (12-methyl-tetradecanoyl, anteiso-C15)  (cytosol)
   Genes: ERR1022317.contigs.RAST.CDS.1206

59. anteisopentadecanoyl-phosphatidate cytidylyltransferase, EC 2.7.7.41
   CTP + H+ + 1,2-dianteisopentadecanoyl-sn-glycerol 3-phosphate (12-methyl-tetradecanoyl, anteiso-C15) => CDP-1,2-dianteisopentadecanoylglycerol (12-methyl-tetradecanoyl, anteiso-C15) + Diphosphate  (cytosol)
   Genes: ERR1022317.contigs.RAST.CDS.2283

60. anteisopentadecanoyl-CDPdiacylglycerolsn-glycerol-3-phosphate 3-phosphatidyltransferase, EC 2.7.8.5
   CDP-1,2-dianteisopentadecanoylglycerol (12-methyl-tetradecanoyl, anteiso-C15) + Glycerol 3-phosphate => CMP + H+ + Phosphatidylglycerophosphate (12-methyl-tetradecanoyl, anteiso-C15)  (cytosol)
   Genes: ERR1022317.contigs.RAST.CDS.434 or ERR1022317.contigs.RAST.CDS.2381

61. anteisopentadecanoyl-Phosphatidylglycerophosphate phosphohydrolase, EC 3.1.3.27
   H2O + Phosphatidylglycerophosphate (12-methyl-tetradecanoyl, anteiso-C15) => Phosphatidylglycerol (12-methyl-tetradecanoyl, anteiso-C15) + phosphate  (cytosol)
   Genes: ERR1022317.contigs.RAST.CDS.2360

62. anteisopentadecanoyl-glycerol-3-phosphate O-acyltransferase, EC 2.3.1.15
   fa4coa,Anteiso-C15:0 CoA Anteisopentadecanoyl-CoA + Glycerol 3-phosphate + H+ => 1-anteisopentadecanoyl-sn-glycerol 3-phosphate (12-methyl-tetradecanoyl, anteiso-C15) + CoA  (cytosol)
   Genes: ERR1022317.contigs.RAST.CDS.2189 and ERR1022317.contigs.RAST.CDS.970

63. anteisoheptadecanoyl-1-acylglycerol-3-phosphate O-acyltransferase, EC 2.3.1.51
   1-anteisoheptadecanoyl-sn-glycerol 3-phosphate (14-methyl-hexadecanoyl, anteiso-C17) + fa12coa,Anteiso-C17:0 CoA Anteisoheptadecanoyl-CoA => CoA + 1,2-dianteisoheptadecanoyl-sn-glycerol 3-phosphate (14-methyl-hexadecanoyl, anteiso-C17)  (cytosol)
   Genes: ERR1022317.contigs.RAST.CDS.1206

64. anteisoheptadecanoyl-phosphatidate cytidylyltransferase, EC 2.7.7.41
   CTP + H+ + 1,2-dianteisoheptadecanoyl-sn-glycerol 3-phosphate (14-methyl-hexadecanoyl, anteiso-C17) => CDP-1,2-dianteisoheptadecanoylglycerol (14-methyl-hexadecanoyl, anteiso-C17) + Diphosphate  (cytosol)
   Genes: ERR1022317.contigs.RAST.CDS.2283

65. anteisoheptadecanoyl-CDPdiacylglycerolsn-glycerol-3-phosphate 3-phosphatidyltransferase, EC 2.7.8.5
   CDP-1,2-dianteisoheptadecanoylglycerol (14-methyl-hexadecanoyl, anteiso-C17) + Glycerol 3-phosphate => CMP + H+ + Phosphatidylglycerophosphate (14-methyl-hexadecanoyl, anteiso-C17)  (cytosol)
   Genes: ERR1022317.contigs.RAST.CDS.2381 or ERR1022317.contigs.RAST.CDS.434

66. anteisoheptadecanoyl-Phosphatidylglycerophosphate phosphohydrolase, EC 3.1.3.27
   H2O + Phosphatidylglycerophosphate (14-methyl-hexadecanoyl, anteiso-C17) => Phosphatidylglycerol (14-methyl-hexadecanoyl, anteiso-C17) + phosphate  (cytosol)
   Genes: ERR1022317.contigs.RAST.CDS.2360

67. anteisoheptadecanoyl-CDPdiacylglycerol-serine O-phosphatidyltransferase, EC 2.7.8.8
   CDP-1,2-dianteisoheptadecanoylglycerol (14-methyl-hexadecanoyl, anteiso-C17) + L-serine => CMP + H+ + Phosphatidylserine (14-methyl-hexadecanoyl, anteiso-C17)  (cytosol)

68. anteisoheptadecanoyl-phosphatidylserine decarboxylase, EC 4.1.1.65
   H+ + Phosphatidylserine (14-methyl-hexadecanoyl, anteiso-C17) => CO2 + Phosphatidylethanolamine (14-methyl-hexadecanoyl, anteiso-C17)  (cytosol)

69. anteisoheptadecanoyl-glycerol-3-phosphate O-acyltransferase, EC 2.3.1.15
   fa12coa,Anteiso-C17:0 CoA Anteisoheptadecanoyl-CoA + Glycerol 3-phosphate => 1-anteisoheptadecanoyl-sn-glycerol 3-phosphate (14-methyl-hexadecanoyl, anteiso-C17) + CoA  (cytosol)
   Genes: ERR1022317.contigs.RAST.CDS.970 and ERR1022317.contigs.RAST.CDS.2189

70. diacylglycerol kinase (n-C12:0), EC 2.7.1.107
   1,2-Diacyl-sn-glycerol (didodecanoyl, n-C12:0) + ATP => ADP + H+ + 1,2-didodecanoyl-sn-glycerol 3-phosphate  (cytosol)
   Genes: ERR1022317.contigs.RAST.CDS.294

71. CDP-diacylglycerol synthetase (n-C12:0), EC 2.7.7.41
   CTP + H+ + 1,2-didodecanoyl-sn-glycerol 3-phosphate => CDP-1,2-didodecanoylglycerol + Diphosphate  (cytosol)
   Genes: ERR1022317.contigs.RAST.CDS.2283

72. Phosphatidylglycerol synthase (n-C12:0), EC 2.7.8.5
   CDP-1,2-didodecanoylglycerol + Glycerol 3-phosphate => CMP + H+ + Phosphatidylglycerophosphate (didodecanoyl, n-C12:0)  (cytosol)
   Genes: ERR1022317.contigs.RAST.CDS.2381 or ERR1022317.contigs.RAST.CDS.434

73. phosphatidylglycerol phosphate phosphatase (n-C14:0), EC 3.1.3.27
   H2O + Phosphatidylglycerophosphate (didodecanoyl, n-C12:0) => Phosphatidylglycerol (didodecanoyl, n-C12:0) + phosphate  (cytosol)
   Genes: ERR1022317.contigs.RAST.CDS.2360

74. diacylglycerol kinase (n-C14:0), EC 2.7.1.107
   1,2-Diacyl-sn-glycerol (ditetradecanoyl, n-C14:0) + ATP => ADP + H+ + 1,2-ditetradecanoyl-sn-glycerol 3-phosphate  (cytosol)
   Genes: ERR1022317.contigs.RAST.CDS.294

75. diacylglycerol kinase (n-C14:1), EC 2.7.1.107
   1,2-Diacyl-sn-glycerol (ditetradec-7-enoyl, n-C14:1) + ATP => ADP + H+ + 1,2-ditetradec-7-enoyl-sn-glycerol 3-phosphate  (cytosol)
   Genes: ERR1022317.contigs.RAST.CDS.294

76. CDP-diacylglycerol synthetase (n-C14:1), EC 2.7.7.41
   CTP + H+ + 1,2-ditetradec-7-enoyl-sn-glycerol 3-phosphate => CDP-1,2-ditetradec-7-enoylglycerol + Diphosphate  (cytosol)
   Genes: ERR1022317.contigs.RAST.CDS.2283

77. Phosphatidylglycerol synthase (n-C14:1), EC 2.7.8.5
   CDP-1,2-ditetradec-7-enoylglycerol + Glycerol 3-phosphate => CMP + H+ + Phosphatidylglycerophosphate (ditetradec-7-enoyl, n-C14:1)  (cytosol)
   Genes: ERR1022317.contigs.RAST.CDS.434 or ERR1022317.contigs.RAST.CDS.2381

78. phosphatidylglycerol phosphate phosphatase (n-C14:1), EC 3.1.3.27
   H2O + Phosphatidylglycerophosphate (ditetradec-7-enoyl, n-C14:1) => Phosphatidylglycerol (ditetradec-7-enoyl, n-C14:1) + phosphate  (cytosol)
   Genes: ERR1022317.contigs.RAST.CDS.2360

79. diacylglycerol kinase (n-C16:0), EC 2.7.1.107
   1,2-Diacyl-sn-glycerol (dihexadecanoyl, n-C16:0) + ATP => ADP + H+ + 1,2-dihexadecanoyl-sn-glycerol 3-phosphate  (cytosol)
   Genes: ERR1022317.contigs.RAST.CDS.294

80. diacylglycerol kinase (n-C16:1), EC 2.7.1.107
   1,2-Diacyl-sn-glycerol (dihexadec-9-enoyl, n-C16:1) + ATP => ADP + H+ + 1,2-dihexadec-9-enoyl-sn-glycerol 3-phosphate  (cytosol)
   Genes: ERR1022317.contigs.RAST.CDS.294

81. CDP-diacylglycerol synthetase (n-C16:1), EC 2.7.7.41
   CTP + H+ + 1,2-dihexadec-9-enoyl-sn-glycerol 3-phosphate => CDP-1,2-dihexadec-9-enoylglycerol + Diphosphate  (cytosol)
   Genes: ERR1022317.contigs.RAST.CDS.2283

82. Phosphatidylglycerol synthase (n-C16:1), EC 2.7.8.5
   CDP-1,2-dihexadec-9-enoylglycerol + Glycerol 3-phosphate => CMP + H+ + Phosphatidylglycerophosphate (dihexadec-9-enoyl, n-C16:1)  (cytosol)
   Genes: ERR1022317.contigs.RAST.CDS.2381 or ERR1022317.contigs.RAST.CDS.434

83. phosphatidylglycerol phosphate phosphatase (n-C16:1), EC 3.1.3.27
   H2O + Phosphatidylglycerophosphate (dihexadec-9-enoyl, n-C16:1) => Phosphatidylglycerol (dihexadec-9-enoyl, n-C16:1) + phosphate  (cytosol)
   Genes: ERR1022317.contigs.RAST.CDS.2360

84. diacylglycerol kinase (n-C18:0), EC 2.7.1.107
   1,2-Diacyl-sn-glycerol (dioctadecanoyl, n-C18:0) + ATP => ADP + H+ + 1,2-dioctadecanoyl-sn-glycerol 3-phosphate  (cytosol)
   Genes: ERR1022317.contigs.RAST.CDS.294

85. diacylglycerol kinase (n-C18:1), EC 2.7.1.107
   1,2-Diacyl-sn-glycerol (dioctadec-11-enoyl, n-C18:1) + ATP => ADP + H+ + 1,2-dioctadec-11-enoyl-sn-glycerol 3-phosphate  (cytosol)
   Genes: ERR1022317.contigs.RAST.CDS.294

86. CDP-diacylglycerol synthetase (n-C18:1), EC 2.7.7.41
   CTP + H+ + 1,2-dioctadec-11-enoyl-sn-glycerol 3-phosphate => CDP-1,2-dioctadec-11-enoylglycerol + Diphosphate  (cytosol)
   Genes: ERR1022317.contigs.RAST.CDS.2283

87. Phosphatidylglycerol synthase (n-C18:1), EC 2.7.8.5
   CDP-1,2-dioctadec-11-enoylglycerol + Glycerol 3-phosphate => CMP + H+ + Phosphatidylglycerophosphate (dioctadec-11-enoyl, n-C18:1)  (cytosol)
   Genes: ERR1022317.contigs.RAST.CDS.2381 or ERR1022317.contigs.RAST.CDS.434

88. phosphatidylglycerol phosphate phosphatase (n-C18:1), EC 3.1.3.27
   H2O + Phosphatidylglycerophosphate (dioctadec-11-enoyl, n-C18:1) => Phosphatidylglycerol (dioctadec-11-enoyl, n-C18:1) + phosphate  (cytosol)
   Genes: ERR1022317.contigs.RAST.CDS.2360

89. glycerol-3-phosphate acyltransferase (C12:0), EC 2.3.1.15
   Dodecanoyl-ACP (n-C12:0ACP) + Glycerol 3-phosphate => 1-acyl-sn-glycerol 3-phosphate(2-) + acyl carrier protein  (cytosol)
   Genes: ERR1022317.contigs.RAST.CDS.2189 and ERR1022317.contigs.RAST.CDS.970

90. 1-tetradecanoyl-sn-glycerol 3-phosphate O-acyltransferase (n-C12:0), EC 2.3.1.51
   1-acyl-sn-glycerol 3-phosphate(2-) + Dodecanoyl-ACP (n-C12:0ACP) => acyl carrier protein + 1,2-didodecanoyl-sn-glycerol 3-phosphate  (cytosol)
   Genes: ERR1022317.contigs.RAST.CDS.1206

91. glycerol-3-phosphate acyltransferase (C14:0), EC 2.3.1.15
   Glycerol 3-phosphate + Myristoyl-ACP (n-C14:0ACP) => 1-tetradecanoyl-sn-glycerol 3-phosphate + acyl carrier protein  (cytosol)
   Genes: ERR1022317.contigs.RAST.CDS.2189 and ERR1022317.contigs.RAST.CDS.970

92. 1-tetradecanoyl-sn-glycerol 3-phosphate O-acyltransferase (n-C14:0), EC 2.3.1.51
   1-tetradecanoyl-sn-glycerol 3-phosphate + Myristoyl-ACP (n-C14:0ACP) => acyl carrier protein + 1,2-ditetradecanoyl-sn-glycerol 3-phosphate  (cytosol)
   Genes: ERR1022317.contigs.RAST.CDS.1206

93. glycerol-3-phosphate acyltransferase (C14:1), EC 2.3.1.15
   Glycerol 3-phosphate + cis-tetradec-7-enoyl-[acyl-carrier protein] (n-C14:1) => 1-tetradec-7-enoyl-sn-glycerol 3-phosphate + acyl carrier protein  (cytosol)
   Genes: ERR1022317.contigs.RAST.CDS.970 and ERR1022317.contigs.RAST.CDS.2189

94. 1-tetradec-7-enoyl-sn-glycerol 3-phosphate O-acyltransferase (n-C14:1), EC 2.3.1.51
   1-tetradec-7-enoyl-sn-glycerol 3-phosphate + cis-tetradec-7-enoyl-[acyl-carrier protein] (n-C14:1) => acyl carrier protein + 1,2-ditetradec-7-enoyl-sn-glycerol 3-phosphate  (cytosol)
   Genes: ERR1022317.contigs.RAST.CDS.1206

95. glycerol-3-phosphate acyltransferase (C16:0), EC 2.3.1.15
   Glycerol 3-phosphate + Palmitoyl-ACP (n-C16:0ACP) => 1-hexadecanoyl-sn-glycerol 3-phosphate + acyl carrier protein  (cytosol)
   Genes: ERR1022317.contigs.RAST.CDS.2189 and ERR1022317.contigs.RAST.CDS.970

96. 1-hexadecanoyl-sn-glycerol 3-phosphate O-acyltransferase (n-C16:0), EC 2.3.1.51
   1-hexadecanoyl-sn-glycerol 3-phosphate + Palmitoyl-ACP (n-C16:0ACP) => acyl carrier protein + 1,2-dihexadecanoyl-sn-glycerol 3-phosphate  (cytosol)
   Genes: ERR1022317.contigs.RAST.CDS.1206

97. glycerol-3-phosphate acyltransferase (C16:1), EC 2.3.1.15
   Glycerol 3-phosphate + cis-hexadec-9-enoyl-[acyl-carrier protein] (n-C16:1) => 1-hexadec-9-enoyl-sn-glycerol 3-phosphate + acyl carrier protein  (cytosol)
   Genes: ERR1022317.contigs.RAST.CDS.970 and ERR1022317.contigs.RAST.CDS.2189

98. 1-hexadec-7-enoyl-sn-glycerol 3-phosphate O-acyltransferase (n-C16:1), EC 2.3.1.51
   1-hexadec-9-enoyl-sn-glycerol 3-phosphate + cis-hexadec-9-enoyl-[acyl-carrier protein] (n-C16:1) => acyl carrier protein + 1,2-dihexadec-9-enoyl-sn-glycerol 3-phosphate  (cytosol)
   Genes: ERR1022317.contigs.RAST.CDS.1206

99. glycerol-3-phosphate acyltransferase (C18:0), EC 2.3.1.15
   Glycerol 3-phosphate + Octadecanoyl-ACP (n-C18:0ACP) => 1-octadecanoyl-sn-glycerol 3-phosphate + acyl carrier protein  (cytosol)
   Genes: ERR1022317.contigs.RAST.CDS.970 and ERR1022317.contigs.RAST.CDS.2189

100. 1-octadecanoyl-sn-glycerol 3-phosphate O-acyltransferase (n-C18:0), EC 2.3.1.51
   1-octadecanoyl-sn-glycerol 3-phosphate + Octadecanoyl-ACP (n-C18:0ACP) => acyl carrier protein + 1,2-dioctadecanoyl-sn-glycerol 3-phosphate  (cytosol)
   Genes: ERR1022317.contigs.RAST.CDS.1206

101. glycerol-3-phosphate acyltransferase (C18:1), EC 2.3.1.15
   Glycerol 3-phosphate + cis-octadec-11-enoyl-[acyl-carrier protein] (n-C18:1) => 1-octadec-11-enoyl-sn-glycerol 3-phosphate + acyl carrier protein  (cytosol)
   Genes: ERR1022317.contigs.RAST.CDS.970 and ERR1022317.contigs.RAST.CDS.2189

102. 1-octadec-7-enoyl-sn-glycerol 3-phosphate O-acyltransferase (n-C18:1), EC 2.3.1.51
   1-octadec-11-enoyl-sn-glycerol 3-phosphate + cis-octadec-11-enoyl-[acyl-carrier protein] (n-C18:1) => acyl carrier protein + 1,2-dioctadec-11-enoyl-sn-glycerol 3-phosphate  (cytosol)
   Genes: ERR1022317.contigs.RAST.CDS.1206

103. glycerol-3-phosphate cytidylyltransferase, EC 2.7.7.39
   CTP + Glycerol 3-phosphate + H+ => CDPglycerol + Diphosphate  (cytosol)

104. Glycerol-3-Phosphate Dehydrogenase (NAD), EC 1.1.1.94
   Glycerol 3-phosphate + NAD+ <=> Dihydroxyacetone phosphate + H+ + NADH  (cytosol)
   Genes: ERR1022317.contigs.RAST.CDS.1412

105. glycerol-3-phosphate dehydrogenase (NADP), EC 1.1.1.94
   Glycerol 3-phosphate + NADP+ => Dihydroxyacetone phosphate + H+ + NADPH  (cytosol)
   Genes: ERR1022317.contigs.RAST.CDS.1412

106. anteisoheptadecanoyl-Diacylglycerol kinase, EC 2.7.1.107
   1,2-Dianteisoheptadecanoyl-sn-glycerol + ATP => ADP + H+ + 1,2-dianteisoheptadecanoyl-sn-glycerol 3-phosphate (14-methyl-hexadecanoyl, anteiso-C17)  (cytosol)
   Genes: ERR1022317.contigs.RAST.CDS.294

107. anteisopentadecanoyl-Diacylglycerol kinase, EC 2.7.1.107
   1,2-Dianteisopentadecanoyl-sn-glycerol + ATP => ADP + H+ + 1,2-dianteisopentadecanoyl-sn-glycerol 3-phosphate (12-methyl-tetradecanoyl, anteiso-C15)  (cytosol)
   Genes: ERR1022317.contigs.RAST.CDS.294

108. isoheptadecanoyl-Diacylglycerol kinase, EC 2.7.1.107
   1,2-Diisoheptadecanoyl-sn-glycerol + ATP => ADP + H+ + 1,2-diisoheptadecanoyl-sn-glycerol 3-phosphate (15-methyl-hexadecanoyl, iso-C17)  (cytosol)
   Genes: ERR1022317.contigs.RAST.CDS.294

109. isohexadecanoyl-Diacylglycerol kinase, EC 2.7.1.107
   1,2-Diisohexadecanoyl-sn-glycerol + ATP => ADP + H+ + 1,2-diisohexadecanoyl-sn-glycerol 3-phosphate (14-methyl-pentadecanoyl, iso-C16)  (cytosol)
   Genes: ERR1022317.contigs.RAST.CDS.294

110. isopentadecanoyl-Diacylglycerol kinase, EC 2.7.1.107
   1,2-Diisopentadecanoyl-sn-glycerol + ATP => ADP + H+ + 1,2-diisopentadecanoyl-sn-glycerol 3-phosphate (13-methyl-tetradecanoyl, iso-C15)  (cytosol)
   Genes: ERR1022317.contigs.RAST.CDS.294

111. isotetradecanoyl-Diacylglycerol kinase, EC 2.7.1.107
   1,2-Diisotetradecanoyl-sn-glycerol + ATP => ADP + H+ + 1,2-diisotetradecanoyl-sn-glycerol 3-phosphate (12-methyl-tridecanoyl, iso-C14)  (cytosol)
   Genes: ERR1022317.contigs.RAST.CDS.294

Subsystem: Glycerophospholipid metabolism